One subsystem of Path2Models BMID000000140579, a genome-scale metabolic model of Acidiphilium multivorum (strain DSM 11245 / JCM 8867 / AIU301): 44 reactions and 81 genes.
The model assigns no subsystems; reactions are grouped by the KEGG pathway of their KEGG reaction, so a group may be only a fragment of its pathway. Arrows are two-way because the pipeline did not curate directions.

- H2O + ectoine zwitterion ⇌ N(4)-acetyl-L-2,4-diaminobutyric acid zwitterion in the intracellular. Ectoine hydro-lyase (EC 4.2.1.108), encoded by ACMV_33540 or MetaCyc_GI8V_3410_MONOMER. KEGG R06979.
- H(+) + CoA + N(4)-acetyl-L-2,4-diaminobutyric acid zwitterion ⇌ acetyl-CoA(4-) + L-2,4-diazaniumylbutyrate in the intracellular. L-2,4-diaminobutyrate acetyltransferase (EC 2.3.1.178), encoded by ACMV_33520 or MetaCyc_GI8V_3408_MONOMER. KEGG R06978.
- 2-oxoglutarate + L-2,4-diazaniumylbutyrate ⇌ L-aspartate 4-semialdehyde + L-glutamate in the intracellular. L-2,4-diaminobutyrate:2-oxoglutarate 4-aminotransferase (EC 2.6.1.-, 2.6.1.76), encoded by ACMV_33530 or MetaCyc_GI8V_3409_MONOMER. KEGG R06977.
- H(+) + 4-phosphonato-L-aspartic acid(2-) + NADPH ⇌ L-aspartate 4-semialdehyde + NADP(+) + phosphate in the intracellular. L-Aspartate-4-semialdehyde:NADP+ oxidoreductase (phosphorylating) (EC 1.2.1.11), encoded by ACMV_17620 or MetaCyc_GI8V_1790_MONOMER. KEGG R02291.
- H(+) + NADH(2-) + L-aspartate 4-semialdehyde ⇌ L-homoserine zwitterion + NAD(+) in the intracellular. L-Homoserine:NAD+ oxidoreductase (EC 1.1.1.3), encoded by ACMV_13440. KEGG R01773.
- H(+) + O-phosphonato-L-homoserine(2-) + ADP ⇌ ATP + L-homoserine zwitterion in the intracellular. ATP:L-homoserine O-phosphotransferase (EC 2.7.1.39), encoded by ACMV_16960 or MetaCyc_GI8V_1721_MONOMER. KEGG R01771.
- H(+) + L-aspartate 4-semialdehyde + NADPH ⇌ L-homoserine zwitterion + NADP(+) in the intracellular. L-homoserine:NADP+ oxidoreductase (EC 1.1.1.3), encoded by ACMV_13440 or MetaCyc_GI8V_1365_MONOMER. KEGG R01775.
- H2O + betaine aldehyde + NADP(+) ⇌ 2 H(+) + betaine + NADPH in the intracellular. p-Cumic alcohol:NADP+ oxidoreductase (EC 1.2.1.8), encoded by ACMV_08970. KEGG R02566.
- H2O + betaine aldehyde + NAD(+) ⇌ 2 H(+) + NADH(2-) + betaine in the intracellular. p-cumic alcohol:NAD+ oxidoreductase (EC 1.2.1.3, 1.2.1.8), encoded by ACMV_08970 or MetaCyc_GI8V_909_MONOMER. KEGG R02565.
- homocysteine zwitterion + betaine ⇌ N,N-dimethylglycine zwitterion + L-methionine zwitterion in the intracellular. Trimethylaminoacetate:L-homosysteine S-methyltransferase (EC 2.1.1.5), encoded by ACMV_17440 or ACMV_24530. KEGG R02821.
- H(+) + NADH(2-) + 3-phospho-hydroxypyruvate ⇌ 3-phospho-D-glycerate + NAD(+) in the intracellular. 3-Phospho-D-glycerate:NAD+ 2-oxidoreductase (EC 1.1.1.95), encoded by ACMV_25610 or ACMV_28970 or ACMV_29760 or ACMV_P1_01020 or MetaCyc_GI8V_3026_MONOMER. KEGG R01513.
- 3-phospho-D-glycerate ⇌ 2-phospho-D-glycerate in the intracellular. 2-Phospho-D-glycerate 2,3-phosphomutase (EC 5.4.2.1, 5.4.2.4), encoded by ACMV_02340 or ACMV_02670 or ACMV_09820 or MetaCyc_GI8V_272_MONOMER or MetaCyc_GI8V_537_MONOMER or MetaCyc_GI8V_997_MONOMER. KEGG R01518.
- H(+) + 2-phospho-D-glycerate + ADP ⇌ D-glycerate + ATP in the intracellular. ATP:(R)-glycerate 2-phosphotransferase (EC 2.7.1.165, 2.7.1.31), encoded by MetaCyc_GI8V_746_MONOMER. KEGG R08572.
- H(+) + NADH(2-) + 3-hydroxypyruvate ⇌ D-glycerate + NAD(+) in the intracellular. D-Glycerate:NAD+ 2-oxidoreductase (EC 1.1.1.26, 1.1.1.29, 1.1.1.79, 1.1.1.81), encoded by ACMV_07360 or ACMV_26980. KEGG R01388.
- H(+) + 3-hydroxypyruvate + NADPH ⇌ D-glycerate + NADP(+) in the intracellular. D-Glycerate:NADP+ 2-oxidoreductase (EC 1.1.1.79, 1.1.1.81, 1.1.1.92), encoded by ACMV_07360 or ACMV_26980 or MetaCyc_GI8V_746_MONOMER. KEGG R01392.
- H(+) + 3-phospho-D-glycerate + ADP ⇌ D-glycerate + ATP in the intracellular. ATP:(R)-glycerate 3-phosphotransferase (EC 2.7.1.31), encoded by MetaCyc_GI8V_2746_MONOMER. KEGG R01514.
- H(+) + betaine aldehyde + NADPH ⇌ NADP(+) + choline in the intracellular. R08558 (EC 1.1.1.-, 1.1.1.1), encoded by ACMV_08960. KEGG R08558.
- choline + an oxidized electron acceptor ⇌ AH2 + betaine aldehyde in the intracellular. choline:acceptor 1-oxidoreductase (EC 1.1.99.1), encoded by ACMV_08960 or MetaCyc_GI8V_908_MONOMER. KEGG R01025.
- H(+) + NADH(2-) + betaine aldehyde ⇌ NAD(+) + choline in the intracellular. R08557 (EC 1.1.1.-, 1.1.1.1, 1.1.99.1), encoded by ACMV_08960. KEGG R08557.
- H(+) + NADH(2-) + lipoylprotein ⇌ dihydrolipoylprotein + NAD(+) in the intracellular. dihydrolipoylprotein:NAD+ oxidoreductase (EC 1.8.1.4), encoded by ACMV_16660 or ACMV_31610. KEGG R03815.
- NH4(+) + dihydrolipoylprotein + (6R)-5,10-methylenetetrahydrofolate ⇌ (6S)-5,6,7,8-tetrahydrofolate + S(8)-aminomethyldihydrolipoylprotein in the intracellular. S-aminomethyldihydrolipoylprotein:(6S)-tetrahydrofolate aminomethyltransferase (ammonia-forming) (EC 2.1.2.10), encoded by ACMV_00730 or ACMV_23680. KEGG R04125.
- CO(2) + S(8)-aminomethyldihydrolipoylprotein ⇌ glycine + lipoylprotein in the intracellular. glycine:lipoylprotein oxidoreductase (decarboxylating and acceptor-aminomethylating) (EC 1.4.4.2), encoded by ACMV_00750. KEGG R03425.
- L-serine + glyoxylate ⇌ glycine + 3-hydroxypyruvate in the intracellular. L-Serine:glyoxylate aminotransferase (EC 2.6.1.45), encoded by ACMV_14160 or ACMV_P1_00050 or ACMV_23680 or MetaCyc_GI8V_1437_MONOMER or MetaCyc_GI8V_3510_MONOMER. KEGG R00588.
- glycine + acetaldehyde ⇌ L-allothreonine zwitterion in the intracellular. L-Allothreonine acetaldehyde-lyase (EC 4.1.2.48, 4.1.2.49, 4.1.2.5), encoded by ACMV_31640. KEGG R06171.
- H2O + sarcosine + dioxygen ⇌ hydrogen peroxide + glycine + formaldehyde in the intracellular. sarcosine:oxygen oxidoreductase (demethylating) (EC 1.5.3.1), encoded by ACMV_08920 or ACMV_08930 or ACMV_08940 or ACMV_08950 or MetaCyc_GI8V_904_MONOMER or MetaCyc_GI8V_905_MONOMER or MetaCyc_GI8V_906_MONOMER or MetaCyc_GI8V_907_MONOMER. KEGG R00610.
- H2O + Electron-transferring flavoprotein + sarcosine ⇌ a reduced electron-transfer flavoprotein + glycine + formaldehyde in the intracellular. sarcosine:electron-transfer flavoprotein oxidoreductase (demethylating) (EC 1.5.8.3), encoded by ACMV_08920 or ACMV_08930 or ACMV_08940 or ACMV_08950. KEGG R00611.
- (6R)-5,10-methylenetetrahydrofolate + H2O + glycine ⇌ L-serine + (6S)-5,6,7,8-tetrahydrofolate in the intracellular. 5,10-Methylenetetrahydrofolate:glycine hydroxymethyltransferase (EC 2.1.2.1), encoded by ACMV_23680 or ACMV_00730 or MetaCyc_GI8V_2407_MONOMER. KEGG R00945.
- pyruvate + L-serine ⇌ L-alanine zwitterion + 3-hydroxypyruvate in the intracellular. L-Serine:pyruvate aminotransferase (EC 2.6.1.51), encoded by ACMV_14160 or ACMV_P1_00050. KEGG R00585.
- H2O + O-phospho-L-serine ⇌ L-serine + phosphate in the intracellular. O-phospho-L-serine phosphohydrolase (EC 3.1.3.2, 3.1.3.26, 3.1.3.3, 3.1.3.8), encoded by ACMV_31740 or MetaCyc_GI8V_3228_MONOMER. KEGG R00582.
- NH4(+) + pyruvate ⇌ L-serine in the intracellular. L-serine ammonia-lyase (EC 4.2.1.13, 4.3.1.15, 4.3.1.17, 4.3.1.19), encoded by ACMV_08910 or ACMV_09780 or ACMV_21450 or ACMV_24760 or MetaCyc_GI8V_903_MONOMER. KEGG R00220.
- H(+) + CMP + 3-sn-phosphatidyl-L-serine ⇌ a CDP-diacylglycerol + L-serine in the intracellular. CDP-diacylglycerol:L-serine 3-phosphatidyltransferase (EC 2.7.8.8), encoded by ACMV_30140 or MetaCyc_GI8V_3065_MONOMER. KEGG R01800.
- H2O + D-glyceraldehyde 3-phosphate + L-tryptophan zwitterion ⇌ L-serine + (1S,2R)-1-C-(indol-3-yl)glycerol 3-phosphate(2-) in the intracellular. L-serine hydro-lyase [adding 1-C-(indol-3-yl)glycerol 3-phosphate; L-tryptophan and glyceraldehyde-3-phosphate-forming] (EC 4.2.1.20), encoded by ACMV_13740 or ACMV_13750 or MetaCyc_GI8V_1395_MONOMER or MetaCyc_GI8V_1396_MONOMER. KEGG R02722.
- glycine + acetaldehyde ⇌ L-threonine zwitterion in the intracellular. L-threonine acetaldehyde-lyase (glycine-forming) (EC 4.1.2.48, 4.1.2.5), encoded by ACMV_31640 or MetaCyc_GI8V_3218_MONOMER. KEGG R00751.
- NH4(+) + 2-oxobutanoate ⇌ L-threonine zwitterion in the intracellular. L-threonine ammonia-lyase (2-oxobutanoate-forming) (EC 4.3.1.19), encoded by ACMV_09780 or ACMV_21450 or ACMV_24760 or MetaCyc_GI8V_993_MONOMER or MetaCyc_GI8V_2181_MONOMER. KEGG R00996.
- O-phosphonato-L-homoserine(2-) + H2O ⇌ L-threonine zwitterion + phosphate in the intracellular. O-phospho-L-homoserine phosphate-lyase (adding water;L-threonine-forming) (EC 4.2.3.1, 4.2.99.2), encoded by ACMV_18340 or MetaCyc_GI8V_1864_MONOMER. KEGG R01466.
- 2 H(+) + NADH(2-) + L-2-amino-3-oxobutanoate ⇌ L-threonine zwitterion + NAD(+) in the intracellular. L-threonine:NAD+ oxidoreductase (EC 1.1.1.103), no gene assigned. KEGG R01465.
- H(+) + glycine + succinyl-CoA(5-) ⇌ CoA + CO(2) + 5-aminolevulinate in the intracellular. succinyl-CoA:glycine C-succinyltransferase (decarboxylating) (EC 2.3.1.37), encoded by ACMV_00680 or ACMV_19080. KEGG R00830.
- 2-oxoglutarate + ectoine zwitterion + dioxygen ⇌ 5-hydroxyectoine + CO(2) + succinate(2-) in the intracellular. R08050 (EC 1.14.11.-), encoded by ACMV_16040 or ACMV_33550. KEGG R08050.
- 2-oxoglutarate + glycine ⇌ glyoxylate + L-glutamate in the intracellular. Glycine:2-oxoglutarate aminotransferase (EC 2.6.1.4, 2.6.1.44), encoded by ACMV_14160 or ACMV_P1_00050. KEGG R00372.
- 2-oxoglutarate + O-phospho-L-serine ⇌ 3-phospho-hydroxypyruvate + L-glutamate in the intracellular. 3-Phosphoserine:2-oxoglutarate aminotransferase (EC 2.6.1.52), encoded by ACMV_29770 or MetaCyc_GI8V_3027_MONOMER. KEGG R04173.
- H2O + 2 ferricytochrome c + glycine ⇌ 2 H(+) + NH4(+) + 2 ferrocytochrome c + glyoxylate in the intracellular. Glycine:ferricytochrome-c oxidoreductase (deaminating) (EC 1.4.2.1), encoded by ACMV_14160 or ACMV_P1_00050. KEGG R00364.
- H2O + glycine + dioxygen ⇌ NH4(+) + hydrogen peroxide + glyoxylate in the intracellular. glycine:oxygen oxidoreductase (deaminating) (EC 1.4.3.19, 1.4.3.3), encoded by ACMV_14160 or ACMV_P1_00050 or MetaCyc_GI8V_935_MONOMER. KEGG R00366.
- NH4(+) + hydrogen peroxide + methylglyoxal ⇌ ammonioacetone + H2O + dioxygen in the intracellular. aminoacetone:oxygen oxidoreductase(deaminating) (EC 1.4.3.21, 1.4.3.4), encoded by ACMV_22140. KEGG R02529.
- ATP + L-aspartate(1-) ⇌ 4-phosphonato-L-aspartic acid(2-) + ADP in the intracellular. ATP:L-aspartate 4-phosphotransferase (EC 2.7.2.4), encoded by ACMV_08790 or ACMV_33560 or MetaCyc_GI8V_891_MONOMER. KEGG R00480.

Genes: ACMV_02340, ACMV_02670, ACMV_09820, MetaCyc_GI8V_272_MONOMER, MetaCyc_GI8V_537_MONOMER, MetaCyc_GI8V_997_MONOMER, ACMV_16040, ACMV_33550, ACMV_33540, MetaCyc_GI8V_3410_MONOMER, ACMV_33520, MetaCyc_GI8V_3408_MONOMER, ACMV_33530, MetaCyc_GI8V_3409_MONOMER, ACMV_08960, MetaCyc_GI8V_908_MONOMER, ACMV_08970, MetaCyc_GI8V_909_MONOMER, ACMV_14160, ACMV_P1_00050, ACMV_23680, MetaCyc_GI8V_1437_MONOMER, MetaCyc_GI8V_3510_MONOMER, ACMV_25610, ACMV_28970, ACMV_29760, ACMV_P1_01020, MetaCyc_GI8V_3026_MONOMER, ACMV_31640, ACMV_08790, ACMV_33560, MetaCyc_GI8V_891_MONOMER, ACMV_29770, MetaCyc_GI8V_3027_MONOMER, ACMV_08920, ACMV_08930, ACMV_08940, ACMV_08950, MetaCyc_GI8V_904_MONOMER, MetaCyc_GI8V_905_MONOMER, MetaCyc_GI8V_906_MONOMER, MetaCyc_GI8V_907_MONOMER, ACMV_31740, MetaCyc_GI8V_3228_MONOMER, ACMV_00730, MetaCyc_GI8V_2407_MONOMER, ACMV_09780, ACMV_21450, ACMV_24760, MetaCyc_GI8V_993_MONOMER, MetaCyc_GI8V_2181_MONOMER, MetaCyc_GI8V_3218_MONOMER, ACMV_18340, MetaCyc_GI8V_1864_MONOMER, ACMV_17620, MetaCyc_GI8V_1790_MONOMER, ACMV_08910, MetaCyc_GI8V_903_MONOMER, ACMV_16960, MetaCyc_GI8V_1721_MONOMER, ACMV_00750, ACMV_00680, ACMV_19080, ACMV_13440, MetaCyc_GI8V_1365_MONOMER, ACMV_22140, ACMV_07360, ACMV_26980, MetaCyc_GI8V_746_MONOMER, ACMV_16660, ACMV_31610, ACMV_30140, MetaCyc_GI8V_3065_MONOMER, ACMV_13740, ACMV_13750, MetaCyc_GI8V_1395_MONOMER, MetaCyc_GI8V_1396_MONOMER, ACMV_17440, ACMV_24530, MetaCyc_GI8V_935_MONOMER, MetaCyc_GI8V_2746_MONOMER

Subsystem: Glycine, serine and threonine metabolism